Transport, chloroplast in an organism or community that the file does not name
Subsystem of iMK_draft06 (jdtibochab/sensitivityAnalysis), a genome-scale metabolic model of an organism or community that the file does not name. It holds 96 reactions and 38 genes.
The model file names no subsystems; reactions are grouped by the subsystem or pathway that their identifiers have in BiGG, VMH, KEGG or MetaCyc, so a group may be only a fragment of its pathway.

- Glyceraldehyde 3-phosphate [cytosol] + Phosphate [chloroplast] → Glyceraldehyde 3-phosphate [chloroplast] + Phosphate [cytosol]. Glyceraldehyde 3-phosphate transport via triose-phosphate translocator (from chloroplast), encoded by CylT008546-RA or CylT008551-RA or CylT009681-RA or CylT015666-RA or CylT020270-RA or CylT021096-RA or CylT029086-RA. Reaction included by getModelFromHomology
- Pyruvate [cytosol] + Sodium [cytosol] ⇌ Pyruvate [chloroplast] + Sodium [chloroplast]. Sodium-dependent pyruvate transporter, chloroplast, encoded by CylT021640-RA or CylT027738-RA. Reaction included by getModelFromHomology
- D-Glycerate 2-phosphate [cytosol] + Phosphate [chloroplast] ⇌ D-Glycerate 2-phosphate [chloroplast] + Phosphate [cytosol]. Phosphoglycerate: Pi antiporter, chloroplast, encoded by CylT008546-RA or CylT008551-RA or CylT009681-RA or CylT015666-RA or CylT020270-RA or CylT021096-RA or CylT029086-RA. Reaction included by getModelFromHomology
- H+ [cytosol] + L-Glutamine [cytosol] ⇌ H+ [chloroplast] + L-Glutamine [chloroplast]. Vacuolar amino acid transporter (gln-L), chloroplast, encoded by CylT014534-RA or CylT016845-RA or CylT018264-RA or CylT022603-RA or CylT024527-RA. Reaction included by getModelFromHomology
- L-Alanine [cytosol] + Sodium [cytosol] ⇌ L-Alanine [chloroplast] + Sodium [chloroplast]. Alanine:Na+ symporter, chloroplast, encoded by CylT014634-RA or CylT020472-RA. Reaction included by getModelFromHomology
- L-Asparagine [cytosol] + Sodium [cytosol] ⇌ L-Asparagine [chloroplast] + Sodium [chloroplast]. Asparagine:Na+ symporter, chloroplast, encoded by CylT020472-RA. Reaction included by getModelFromHomology
- Glycine [cytosol] + Sodium [cytosol] ⇌ Glycine [chloroplast] + Sodium [chloroplast]. Neutral amino acid transporter (gly), chloroplast, encoded by CylT014634-RA or CylT020472-RA. Reaction included by getModelFromHomology
- L-Threonine [cytosol] + Sodium [cytosol] ⇌ L-Threonine [chloroplast] + Sodium [chloroplast]. Neutral amino acid transporter (thr-L), chloroplast, encoded by CylT014634-RA or CylT020472-RA. Reaction included by getModelFromHomology
- L-Serine [cytosol] + Sodium [cytosol] ⇌ L-Serine [chloroplast] + Sodium [chloroplast]. Neutral amino acid transporter (ser-L), chloroplast, encoded by CylT014634-RA or CylT020472-RA. Reaction included by getModelFromHomology
- H+ [cytosol] + L-Cysteine [cytosol] ⇌ H+ [chloroplast] + L-Cysteine [chloroplast]. Amino acid transporter (Cys-L), chloroplast, encoded by CylT014534-RA or CylT016845-RA or CylT018264-RA or CylT022603-RA or CylT024527-RA. Reaction included by getModelFromHomology
- L-Leucine [cytosol] + Sodium [cytosol] ⇌ L-Leucine [chloroplast] + Sodium [chloroplast]. Amino acid transporter (Leu-L), chloroplast, encoded by CylT014534-RA or CylT016845-RA or CylT018264-RA or CylT022603-RA or CylT024527-RA. Reaction included by getModelFromHomology
- L-Isoleucine [cytosol] + Sodium [cytosol] ⇌ L-Isoleucine [chloroplast] + Sodium [chloroplast]. Amino acid transporter (Ile-L), chloroplast, encoded by CylT014534-RA or CylT016845-RA or CylT018264-RA or CylT022603-RA or CylT024527-RA. Reaction included by getModelFromHomology
- H+ [cytosol] + L-Phenylalanine [cytosol] ⇌ H+ [chloroplast] + L-Phenylalanine [chloroplast]. Amino acid transporter (Phe-L), chloroplast, encoded by CylT014534-RA or CylT016845-RA or CylT018264-RA or CylT022603-RA or CylT024527-RA. Reaction included by getModelFromHomology
- H+ [cytosol] + L-Tyrosine [cytosol] ⇌ H+ [chloroplast] + L-Tyrosine [chloroplast]. Tyrosine permease, chloroplast, encoded by CylT012079-RA or CylT014534-RA or CylT016845-RA or CylT018264-RA or CylT022603-RA or CylT024527-RA. Reaction included by getModelFromHomology
- H+ [cytosol] + L-Tryptophan [cytosol] ⇌ H+ [chloroplast] + L-Tryptophan [chloroplast]. Tryptophan permease, chloroplast, encoded by CylT014534-RA or CylT016845-RA or CylT018264-RA or CylT022603-RA or CylT024527-RA. Reaction included by getModelFromHomology
- 2-Oxoglutarate [cytosol] + L-Malate [chloroplast] ⇌ 2-Oxoglutarate [chloroplast] + L-Malate [cytosol]. AKG/malate antiport, encoded by CylT018909-RA. Reaction included by getModelFromHomology
- L-Malate [chloroplast] + Oxaloacetate [cytosol] ⇌ L-Malate [cytosol] + Oxaloacetate [chloroplast]. Malate/oxaloacetate shuttle, chloroplast, no gene assigned.
- Phosphate [chloroplast] + Phosphoenolpyruvate [cytosol] → Phosphate [cytosol] + Phosphoenolpyruvate [chloroplast]. Phosphoenolpyruvate:Pi antiporter, chloroplast, encoded by CylT020270-RA. Reaction included by getModelFromHomology
- Fe2+ [cytosol] → Fe2+ [chloroplast]. Ferrous iron transport, chloroplast, encoded by CylT005467-RA or CylT020083-RA or CylT022243-RA or CylT025362-RA or CylT028256-RA. Reaction included by getModelFromHomology
- H+ [cytosol] + Phosphate [cytosol] ⇌ H+ [chloroplast] + Phosphate [chloroplast]. Phosphate transport, chloroplast, encoded by CylT000649-RA or CylT021222-RA or CylT023562-RA or CylT025771-RA. Reaction included by getModelFromHomology
- ADP C10H12N5O10P2 [cytosol] + ATP C10H12N5O13P3 [chloroplast] → ADP C10H12N5O10P2 [chloroplast] + ATP C10H12N5O13P3 [cytosol]. ADP/ATP antiport, chloroplast, encoded by CylT003432-RA. Reaction included by getModelFromHomology Closed in the default model.
- ATP C10H12N5O13P3 [cytosol] + CTP C9H12N3O14P3 [chloroplast] ⇌ ATP C10H12N5O13P3 [chloroplast] + CTP C9H12N3O14P3 [cytosol]. Plastid nucleotide transporter (CTP/ATP antiport), encoded by CylT003432-RA. Reaction included by getModelFromHomology
- ADP C10H12N5O10P2 [cytosol] + H+ [cytosol] ⇌ ADP C10H12N5O10P2 [chloroplast] + H+ [chloroplast]. ADP:H+ symporter, chloroplast, encoded by CylT014007-RA. Reaction included by getModelFromHomology
- Chloride [cytosol] + H+ [chloroplast] ⇌ Chloride [chloroplast] + H+ [cytosol]. Chloride:proton antiporter (2:1), encoded by CylT010428-RA or CylT025049-RA. Reaction included by getModelFromHomology
- Chloride [cytosol] + H+ [mitochondria] ⇌ Chloride [mitochondria] + H+ [cytosol]. Chloride:proton antiporter (2:1), encoded by CylT010428-RA or CylT025049-RA. Reaction included by getModelFromHomology
- H+ [cytosol] + Sodium [chloroplast] ⇌ H+ [chloroplast] + Sodium [cytosol]. Na+/H+ antiporter, chloroplast, encoded by CylT002864-RA or CylT002972-RA. Reaction included by getModelFromHomology
- Light [cytosol] → Photon [chloroplast]. Photon transport, chloroplast, no gene assigned.
- 6-Phospho-D-gluconate [cytosol] + Phosphate [chloroplast] ⇌ 6-Phospho-D-gluconate [chloroplast] + Phosphate [cytosol]. 6-Phosphogluconate: Pi antiporter, no gene assigned.
- D-Ribulose 5-phosphate [cytosol] + Phosphate [chloroplast] ⇌ D-Ribulose 5-phosphate [chloroplast] + Phosphate [cytosol]. Ribulose-5-phosphate: Pi antiporter, no gene assigned.
- D-Xylulose 5-phosphate [cytosol] + Phosphate [chloroplast] ⇌ D-Xylulose 5-phosphate [chloroplast] + Phosphate [cytosol]. Xylulose-5-phosphate: Pi antiporter, no gene assigned.
- 1-(5Z,8Z,11Z,14Z,17Z)-Eicosapentaenoyl-sn-glycerol-3-phosphate [cytosol] → 1-(5Z,8Z,11Z,14Z,17Z)-Eicosapentaenoyl-sn-glycerol-3-phosphate [chloroplast]. 1-EPA-2-lysophosphatic acid transport to plastid from cytoplasm, no gene assigned.
- Galactosylglycerol C9H18O8 [chloroplast] ⇌ Galactosylglycerol C9H18O8 [cytosol]. Glycerol-3-galactose transport to cytosol from plastid, no gene assigned.
- 3-(6-O-alpha-D-galactosyl-beta-D-Galactosyl)-sn-glycerol [chloroplast] ⇌ 3-(6-O-alpha-D-galactosyl-beta-D-Galactosyl)-sn-glycerol [cytosol]. Glycerol-3-digalactose transport to cytosol from plastid, no gene assigned.
- L-Ascorbate [cytosol] ⇌ L-Ascorbate [chloroplast]. Ascorbate transport between plastid and cytosol, no gene assigned.
- L-Ascorbate [chloroplast] → L-Ascorbate [thylakoid]. Ascorbate exchange, thylakoid, no gene assigned.
- CO2 [cytosol] ⇌ CO2 [chloroplast]. CO2 chloroplast transport, no gene assigned.
- Bicarbonate [cytosol] + Sodium [cytosol] ⇌ Bicarbonate [chloroplast] + Sodium [chloroplast]. Na/HCO3 cotransport, chloroplast, encoded by PHATRDRAFT_45656.
- Nitrite [cytosol] ⇌ Nitrite [chloroplast]. Nitrite transport, chloroplast, no gene assigned.
- Ammonium [cytosol] + H+ [cytosol] ⇌ Ammonium [chloroplast] + H+ [chloroplast]. Ammonia transport, chloroplast, no gene assigned.
- Homogentisate C8H7O4 [cytosol] ⇌ Homogentisate C8H7O4 [chloroplast]. Homogentisate transport, no gene assigned.
- All-trans-Nonaprenyl diphosphate [mitochondria] ⇌ All-trans-Nonaprenyl diphosphate [chloroplast]. Nonaprenyl diphosphate transport between mitochonria and plastid, no gene assigned.
- Pyridoxal 5'-phosphate [cytosol] ⇌ Pyridoxal 5'-phosphate [chloroplast]. Pyridoxal-5-phosphate transport between plastid and cytosol, no gene assigned.
- 4-Amino-5-hydroxymethyl-2-methylpyrimidine [cytosol] ⇌ 4-Amino-5-hydroxymethyl-2-methylpyrimidine [chloroplast]. 4-amino-5-hydroxymethyl-2-methylpyrimidine transport between plastid and cytosol, no gene assigned.
- 1,4-Dihydroxy-2-naphthoate [peroxisome/glyoxysome] ⇌ 1,4-Dihydroxy-2-naphthoate [chloroplast]. 1,4-Dihydroxy-2-naphthoate transport from peroxisome to plastid, no gene assigned.
- L-Glutamate [chloroplast] + Sodium [chloroplast] ⇌ L-Glutamate [cytosol] + Sodium [cytosol]. Glutamate:Na+ symporter, chloroplast, encoded by PHATRDRAFT_50149 or Phatr3_EG02011.
- L-Aspartate [cytosol] + Sodium [cytosol] ⇌ L-Aspartate [chloroplast] + Sodium [chloroplast]. Aspartate:Na+ symporter, chloroplast, encoded by PHATRDRAFT_50149 or Phatr3_EG02011.
- L-Valine [chloroplast] + Sodium [chloroplast] ⇌ L-Valine [cytosol] + Sodium [cytosol]. Amino acid transporter (Val-L), chloroplast, encoded by PHATRDRAFT_15324.
- H+ [chloroplast] + L-Lysine [chloroplast] ⇌ H+ [cytosol] + L-Lysine [cytosol]. Amino acid transporter (Lys-L), chloroplast, encoded by PHATRDRAFT_15324.
- H+ [cytosol] + L-Histidine [cytosol] ⇌ H+ [chloroplast] + L-Histidine [chloroplast]. Amino acid transporter (his-L), chloroplast, encoded by PHATRDRAFT_15324.
- O2 [cytosol] ⇌ O2 [chloroplast]. O2 transport (diffusion), chloroplast, no gene assigned.
- H2O [cytosol] ⇌ H2O [chloroplast]. H2O transport, chloroplast, no gene assigned.
- Chorismate [cytosol] ⇌ Chorismate [chloroplast]. Chorismate transport via diffusion, chloroplast, no gene assigned.
- 4-Methyl-2-oxopentanoate [cytosol] ⇌ 4-Methyl-2-oxopentanoate [chloroplast]. 4-Methyl-2-oxopentanoate transport, chloroplast, no gene assigned.
- 3-Carboxy-4-methyl-2-oxopentanoate [cytosol] ⇌ 3-Carboxy-4-methyl-2-oxopentanoate [chloroplast]. 3-Carboxy-4-methyl-2-oxopentanoate transport, chloroplast, no gene assigned.
- (S)-3-Methyl-2-oxopentanoate [cytosol] ⇌ (S)-3-Methyl-2-oxopentanoate [chloroplast]. 3-Methyl-2-oxopentanoate transport, chloroplast, no gene assigned.
- 2-Oxobutanoate [cytosol] ⇌ 2-Oxobutanoate [chloroplast]. 2-Oxobutanoate transport, chloroplast, no gene assigned.
- Anthranilate [cytosol] ⇌ Anthranilate [chloroplast]. Anthranilate transport via diffusion, chloroplast, no gene assigned.
- AMP C10H12N5O7P [cytosol] ⇌ AMP C10H12N5O7P [chloroplast]. AMP transport, chloroplast, no gene assigned.
- CMP C9H12N3O8P [cytosol] ⇌ CMP C9H12N3O8P [chloroplast]. CMP transport via diffusion, chloroplast, no gene assigned.
- 2 H+ [cytosol] + Sulfate [cytosol] ⇌ 2 H+ [chloroplast] + Sulfate [chloroplast]. Sulfate transport, chloroplast, no gene assigned.
- Sulfite [cytosol] ⇌ Sulfite [chloroplast]. Sulfite tranport, chloroplast, no gene assigned.
- NAD+ [cytosol] → NAD+ [chloroplast]. Nad transport, chloroplast, no gene assigned.
- CoA [cytosol] → CoA [chloroplast]. CoA transporter, chloroplast, no gene assigned.
- FMN C17H19N4O9P [cytosol] → FMN C17H19N4O9P [chloroplast]. FMN transport from the cytosol to the plastid, no gene assigned.
- Thiamin [chloroplast] → Thiamin [cytosol]. Thiamine transport to the cytosol from the plastid, no gene assigned.
- Thiamine diphosphate [cytosol] → Thiamine diphosphate [chloroplast]. Thiamine diphosphate transport from the cytosol to the plastid, no gene assigned.
- Biotin [cytosol] → Biotin [chloroplast]. Biotin transport from the cytosol to the plastid, no gene assigned.
- S-Adenosyl-L-methionine [cytosol] → S-Adenosyl-L-methionine [chloroplast]. S-adenosyl methionine transport from the cytosol to the plastid, encoded by PHATRDRAFT_15639.
- S-Adenosyl-L-methionine [cytosol] → S-Adenosyl-L-methionine [mitochondria]. S Adenosyl L methionine reversible transport  mitochondrial, encoded by PHATRDRAFT_15639.
- UTP C9H11N2O15P3 [cytosol] → UTP C9H11N2O15P3 [chloroplast]. UTP transport from cytosol to the chloroplast, no gene assigned.
- UDP C9H11N2O12P2 [chloroplast] → UDP C9H11N2O12P2 [cytosol]. UDP transport from chloroplast to the cytosol, no gene assigned.
- GTP C10H12N5O14P3 [cytosol] → GTP C10H12N5O14P3 [chloroplast]. GTP transport from cytosol to the chloroplast, no gene assigned.
- Dimethylallyl diphosphate [chloroplast] → Dimethylallyl diphosphate [cytosol]. Dimethylallyl-diphosphate transport, no gene assigned.
- Glyoxylate [chloroplast] → Glyoxylate [cytosol]. Glyoxylate transport from chloroplast to the cytosol, no gene assigned.
- Magnesium [cytosol] → Magnesium [chloroplast]. Divalent cation (Mg2+) transport system, chloroplast, no gene assigned.
- Protoheme C34H30FeN4O4 [chloroplast] → Protoheme C34H30FeN4O4 [cytosol]. Protoheme transport (chloroplast), no gene assigned.
- 5-amino-1-(5-phospho-D-ribosyl)imidazole [cytosol] ⇌ 5-amino-1-(5-phospho-D-ribosyl)imidazole [chloroplast]. 5-Amino-1-(5-phospho-D-ribosyl)imidazole transport between the cytosol and chloroplast, no gene assigned.
- Hydrogen sulfide [chloroplast] → Hydrogen sulfide [cytosol]. Hydrogen sulfide diffusion between the cytosol and chloroplast, no gene assigned.
- 5-Methylthioadenosine [cytosol] → 5-Methylthioadenosine [chloroplast]. 5-Methylthioadenosine transport via diffusion, chloroplast, no gene assigned.
- Biliverdin cytosol [cytosol] → Biliverdin cytosol [chloroplast]. Biliverdin transport from cytosol to the chloroplast, no gene assigned.
- L-Methionine [chloroplast] → L-Methionine [cytosol]. L-methionine transport from chloroplast to the cytosol, no gene assigned.
- Myo-Inositol [chloroplast] → Myo-Inositol [cytosol]. Myo-Inositol transport from chloroplast to the cytosol, no gene assigned.
- Adenosine 5'-phosphosulfate [cytosol] ⇌ Adenosine 5'-phosphosulfate [chloroplast]. Adenosine 5"-phosphosulfate transport, chloroplast, no gene assigned.
- Uroporphyrinogen III [chloroplast] → Uroporphyrinogen III [cytosol]. Uroporphyrinogen III transport out of chloroplast into the cytosol, no gene assigned.
- Lipoamide [cytosol] → Lipoamide C8H15NOS2 [chloroplast]. Lipoamide transport from the cytosol to the chloroplast, no gene assigned.
- 5'-Deoxyadenosine [chloroplast] → 5'-Deoxyadenosine [cytosol]. 5"-Deoxyadenosine transport from the chloroplast to the cytosol, no gene assigned.
- Thiamin triphosphate C12H16N4O10P3S [cytosol] → Thiamin triphosphate C12H16N4O10P3S [chloroplast]. THMPPP transport from the cytosol to the chloroplast, no gene assigned.
- 1D-myo-Inositol 3-phosphate [cytosol] → 1D-myo-Inositol 3-phosphate [chloroplast]. 1D-myo-Inositol 3-phosphate transport from the cytosol to the chloroplast, no gene assigned.
- Ornithine [cytosol] ⇌ Ornithine [chloroplast]. Ornithine transport from the cytosol to the chloroplast, no gene assigned.
- Pyridoxine 5'-phosphate [cytosol] → Pyridoxine 5'-phosphate [chloroplast]. Pyridoxine phosphate transport from the cytosol to the chloroplast, no gene assigned.
- Prephenate [cytosol] ⇌ Prephenate [chloroplast]. Prephenate transport, chloroplast, no gene assigned.
- Alpha-D-Ribose 1-phosphate [cytosol] → Alpha-D-Ribose 1-phosphate [chloroplast]. Alpha-D-Ribose 1-phosphate transport from the cytosol to the chloroplast, no gene assigned.
- Coproporphyrinogen III [cytosol] → Coproporphyrinogen III [chloroplast]. Coproporphyrinogen III transport from the cytosol to the chloroplast, no gene assigned.
- 3'-Phosphoadenylyl sulfate [chloroplast] → 3'-Phosphoadenylyl sulfate [cytosol]. 3-Phosphoadenylyl sulfate transport out of chloroplast into the cytosol, no gene assigned.
- UDP-6-sulfoquinovose [chloroplast] → UDP-6-sulfoquinovose [cytosol]. UDP-6-sulfoquinovose, no gene assigned.
- Dehydroascorbate [thylakoid] → Dehydroascorbate [chloroplast]. Dehydroascorbate exchange, thylakoid, no gene assigned.

Genes: CylT008546-RA, CylT008551-RA, CylT009681-RA, CylT015666-RA, CylT020270-RA, CylT021096-RA, CylT029086-RA, CylT021640-RA, CylT027738-RA, CylT014534-RA, CylT016845-RA, CylT018264-RA, CylT022603-RA, CylT024527-RA, CylT014634-RA, CylT020472-RA, CylT012079-RA, CylT018909-RA, CylT005467-RA, CylT020083-RA, CylT022243-RA, CylT025362-RA, CylT028256-RA, CylT000649-RA, CylT021222-RA, CylT023562-RA, CylT025771-RA, CylT003432-RA, CylT014007-RA, CylT010428-RA, CylT025049-RA, CylT002864-RA, CylT002972-RA, PHATRDRAFT_45656, PHATRDRAFT_50149, Phatr3_EG02011, PHATRDRAFT_15324, PHATRDRAFT_15639